A KEGG organism pathway
Organism: Enterococcus faecalis DENG1 (Prokaryotes > Bacteria > Bacilli > Enterococcus)
Derived from the reference map by orthology, which does not show that the pathway is active here.

Interactions and regulation (reference wiring, genes placed by orthology):
Vancomycin is linked to DENG_02751 [vanSC] (relation type not given).
DENG_02751 [vanSC] activates DENG_02752 [vanRC] by phosphorylation.
DENG_02752 [vanRC] induces expression of DENG_02750 [vanY].

Genes:
DENG_02751: Hypothetical protein [K18350; EC 2.7.13.3]
DENG_02752: Two-component system response regulator [K18349]
ddl (DENG_00888): D-alanine--D-alanine ligase [K01921; EC 6.3.2.4]
alr (DENG_00895): Alanine racemase 1 [K01775; EC 5.1.1.1]
murF (DENG_00889): UDP-N-acetylmuramoyl-tripeptide--D-alanyl-D-alanine ligase [K01929; EC 6.3.2.10]
mraY (DENG_01124): Phospho-N-acetylmuramoyl-pentapeptide-transferase [K01000; EC 2.7.8.13]
murG (DENG_01126): UDP-N-acetylglucosamine--N-acetylmuramyl-pyrophosphoryl-undecaprenol N-acetylglucosamine transferase [K02563; EC 2.4.1.227]
DENG_02750: D,D-carboxypeptidase [K07260; EC 3.4.17.14]

The pathway described above: Vancomycin resistance - Enterococcus faecalis DENG1
KEGG pathway efn01502
Class: Human Diseases > Drug resistance: antimicrobial
